One subsystem of DF (cumbof/muODE), a genome-scale metabolic model of an organism or community that the file does not name: 5 reactions and 2 genes.

1. Glycerone phosphate phosphohydrolase (alkaline optimum), EC 3.1.3.2, 3.1.3.1
   H2O + Glycerone-phosphate -> Phosphate + Glycerone  (cytosol)
   Genes: CP102279_1_17

2. thiamin monophosphate phosphohydrolase, EC 3.1.3.2, 3.1.3.1
   H2O + Thiamine phosphate -> Phosphate + Thiamin  (cytosol)
   Genes: CP102279_1_17 or CP102279_1_2139

3. 4-Nitrophenyl phosphate phosphohydrolase, EC 3.1.3.2, 3.1.3.1
   H2O + 4-Nitrophenyl phosphate -> Phosphate + PNP  (cytosol)
   Genes: CP102279_1_17

4. 2-Amino-4-hydroxy-6-(erythro-1,2,3-trihydroxypropyl) dihydropteridine triphosphate phosphohydrolase (alkaline optimum), EC 3.1.3.2, 3.1.3.1
   3 H2O + 7,8-Dihydroneopterin 3'-triphosphate -> 3 Phosphate + 2 H+ + Dihydroneopterin  (cytosol)
   Genes: CP102279_1_17

5. alkaline phosphatase, EC 3.1.3.2, 3.1.3.1
   H2O + ethylphosphate -> Phosphate + Ethanol  (cytosol)
   Genes: CP102279_1_17

Subsystem: diethylphosphate degradation